Alanine, aspartate and glutamate metabolism in Enterobacter hormaechei (metagenomic species pangenome msp_0108)
Subsystem of Gut microbiome atlas model msp_0108, a genome-scale metabolic model of Enterobacter hormaechei (metagenomic species pangenome msp_0108). It holds 19 reactions.
The model file names no subsystems; reactions are grouped by the subsystem or pathway that their identifiers have in BiGG, VMH, KEGG or MetaCyc, so a group may be only a fragment of its pathway.

1. 2-Oxoglutaramate amidohydrolase, EC 3.5.1.3
   H2O + 2-Oxoglutaramate -> NH3 + 2-Oxoglutarate  (cytosol)

2. L-Glutamate:NADP+ oxidoreductase (transaminating), EC 1.4.1.13
   NADPH + 2-Oxoglutarate + L-Glutamine + H+ -> NADP + 2 L-Glutamate  (cytosol)

3. L-Glutamate:ammonia ligase (ADP-forming), EC 6.3.1.2
   ATP + NH3 + L-Glutamate -> ADP + Phosphate + L-Glutamine + H+  (cytosol)

4. L-Glutamine amidohydrolase, EC 3.5.1.2, 3.5.1.38, 6.3.5.5
   H2O + L-Glutamine -> NH3 + L-Glutamate  (cytosol)

5. L-Alanine:2-oxoglutarate aminotransferase, EC 2.6.1.2
   2-Oxoglutarate + L-Alanine <-> Pyruvate + L-Glutamate  (cytosol)

6. L-Alanine:glyoxylate aminotransferase, EC 2.6.1.44
   L-Alanine + Glyoxalate <-> Pyruvate + Glycine  (cytosol)

7. L-Alanine:NAD+ oxidoreductase (deaminating), EC 1.4.1.1
   NADH + NH3 + Pyruvate + H+ -> H2O + NAD + L-Alanine  (cytosol)

8. L-Aspartate:2-oxoglutarate aminotransferase, EC 2.6.1.1
   2-Oxoglutarate + L-Aspartate <-> L-Glutamate + Oxaloacetate  (cytosol)

9. 4-Aminobutanoate:2-oxoglutarate aminotransferase, EC 2.6.1.19
   2-Oxoglutarate + GABA <-> L-Glutamate + 4-Oxobutanoate  (cytosol)

10. L-aspartate:L-glutamine amido-ligase (AMP-forming), EC 6.3.5.4
   H2O + ATP + L-Aspartate + L-Glutamine -> PPi + AMP + L-Glutamate + L-Asparagine  (cytosol)

11. L-Asparagine amidohydrolase, EC 3.5.1.1, 3.5.1.38
   H2O + L-Asparagine -> NH3 + L-Aspartate  (cytosol)

12. L-Aspartic acid:oxygen oxidoreductase (deaminating), EC 1.4.3.2, 1.4.3.16
   H2O + O2 + L-Aspartate -> NH3 + H2O2 + Oxaloacetate  (cytosol)

13. L-Aspartate 4-carboxy-lyase, EC 4.1.1.12
   L-Aspartate + H+ -> CO2 + L-Alanine  (cytosol)

14. L-Aspartate ammonia-lyase, EC 3.5.1.38, 4.3.1.1
   L-Aspartate -> NH3 + Fumarate  (cytosol)

15. L-Citrulline:L-aspartate ligase (AMP-forming), EC 6.3.4.5
   ATP + L-Aspartate + Citrulline <-> PPi + AMP + L-Argininosuccinate  (cytosol)

16. N-(L-Argininosuccinate) arginie-lyase, EC 4.3.2.1
   L-Argininosuccinate -> L-Arginine + Fumarate  (cytosol)

17. L-Glutamine:D-fructose-6-phosphate aminotransferase (hexose, EC 2.6.1.16
   L-Glutamine + D-fructose-6-phosphate -> L-Glutamate + D-Glucosamine phosphate  (cytosol)

18. L-Glutamate:NADP+ oxidoreductase (deaminating), EC 1.4.1.3, 1.4.1.4
   NADPH + NH3 + 2-Oxoglutarate + H+ -> H2O + NADP + L-Glutamate  (cytosol)

19. 2-Oxosuccinamate amidohydrolase, EC 3.5.1.3
   H2O + 2-Oxosuccinamate -> NH3 + Oxaloacetate  (cytosol)